Nicotinate and nicotinamide metabolism in Legionella lansingensis
Subsystem of 45067.5 (emmamglass/PATHGENN), a genome-scale metabolic model of Legionella lansingensis. It holds 17 reactions and 26 genes.
The model file names no subsystems; reactions are grouped by the subsystem or pathway that their identifiers have in BiGG, VMH, KEGG or MetaCyc, so a group may be only a fragment of its pathway.
The model names genes by KEGG entries, such as saga:M5M_19155. These are probably homologs, not this organism's own genes.

1. Rxnbwi-19.X (rxn38696_c), EC 2.7.1.23
   ATP + NAD <-> NADP + ADP + H+  (cytosol)
   Genes: llg:44548918_02563

2. Nad(P)(+) Transhydrogenase (B-Specific) (rxn32580_c), EC 1.6.1.1, 1.6.1.2, 1.6.1.3
   NAD + NADPH <-> NADH + NADP  (cytosol)
   Genes: llg:44548918_01642 or llg:44548918_01643 or llg:44548918_01644

3. L-Aspartate Oxidase (rxn20003_c), EC 1.4.3.16
   O2 + L-Aspartate -> Iminoaspartate + H2O2  (cytosol)
   Genes: llg:44548918_01719

4. Quinolinate Synthase (rxn20661_c), EC 2.5.1.72
   Glycerone-phosphate + Iminoaspartate -> Quinolinate + 2 H2O + Phosphate + H+  (cytosol)
   Genes: saga:M5M_19155 or llg:44548918_01720

5. 2,6-dihydroxypseudooxynicotinehydrolase (rxn07346_c), EC 3.7.1.-, 3.7.1.19
   2,6-Dihydroxypseudooxynicotine + H2O <-> 4-Methylaminobutyrate + 2,6-Dihydroxypyridine + H+  (cytosol)
   Genes: rop:ROP_27470

6. Nicotinamidase (rxn38280_c), EC 3.5.1.19, 3.5.1.4
   Nicotinamide + H2O <-> Niacin + NH3  (cytosol)
   Genes: llg:44548918_01370

7. Nicotinate Phosphoribosyltransferase (rxn31946_c), EC 2.4.2.11
   PPi + Nicotinate ribonucleotide <-> PRPP + Niacin  (cytosol)
   Genes: aaxa:NCTC10138_01451 or llg:44548918_01369

8. N-Formylmaleamic Acid Amidohydrolase (rxn12748_c), EC 3.5.1.106
   N-Formyl maleamic acid + H2O <-> Maleamate + Formate + H+  (cytosol)
   Genes: sng:SNE_A16390

9. NAD diphosphatase (rxn38181_c), EC 3.6.1.22, 3.6.1.9
   H2O + NAD -> AMP + 2 H+ + Nicotinamide ribonucleotide  (cytosol)
   Genes: dja:HY57_07955

10. Nicotinamide ribonucleotide phosphohydrolase (rxn30860_c), EC 3.1.3.5
   Nicotinamide ribonucleotide + H2O <-> N-Ribosylnicotinamide + Phosphate  (cytosol)
   Genes: llg:44548918_00989 or mdv:C5Q96_06450 or bana:BARAN1_0251 or pcay:FRD00_28655

11. Atp:Nicotinamide-Nucleotide Adenylyltransferase, Nucleus (rxn35311_c), EC 2.7.7.1, 2.7.7.18
   ATP + Nicotinamide ribonucleotide <-> PPi + NAD  (cytosol)
   Genes: llg:44548918_01107 or llg:44548918_01441 or vbc:C5Q97_19795

12. Nicotinamide-D-ribonucleotide amidohydrolase (rxn01669_c), EC 3.5.1.42
   H2O + Nicotinamide ribonucleotide <-> NH3 + Nicotinate ribonucleotide  (cytosol)
   Genes: llg:44548918_00508 or llg:44548918_02202 or llg:44548918_00752

13. Nicotinate D-ribonucleotide phosphohydrolase (rxn02400_c), EC 3.1.3.5
   Nicotinate ribonucleotide + H2O -> Nicotinate D-ribonucleoside + Phosphate  (cytosol)
   Genes: llg:44548918_00989 or mdv:C5Q96_06450 or bana:BARAN1_0251 or pcay:FRD00_28655

14. Atp:Nicotinamide-Nucleotide Adenylyltransferase, Nucleus (rxn35310_c), EC 2.7.7.1, 2.7.7.18
   ATP + Nicotinate ribonucleotide -> Deamido-NAD + PPi  (cytosol)
   Genes: llg:44548918_01107 or llg:44548918_01441 or vbc:C5Q97_19795

15. Nad(+) Synthase (Glutamine-Hydrolysing) (rxn33083_c), EC 6.3.5.1
   H2O + ATP + L-Glutamine + Deamido-NAD -> NAD + PPi + AMP + L-Glutamate + 2 H+  (cytosol)
   Genes: lhk:LHK_01269 or llg:44548918_01810

16. Deamino-NAD+ nucleotidohydrolase (rxn02154_c), EC 3.6.1.22, 3.6.1.9
   H2O + Deamido-NAD <-> AMP + 2 H+ + Nicotinate ribonucleotide  (cytosol)
   Genes: dja:HY57_07955

17. 6-hydroxy-3-succinoylpyridine hydrolase (rxn16314_c), EC 3.7.1.-
   4-(6-Hydroxypyridin-3-yl)-4-oxobutanoate + H2O <-> 2,5-Dihydroxypyridine + 4-Oxobutanoate  (cytosol)
   Genes: ppuh:B479_02405

Genes: llg:44548918_00989, mdv:C5Q96_06450, bana:BARAN1_0251, pcay:FRD00_28655, llg:44548918_01107, llg:44548918_01441, vbc:C5Q97_19795, llg:44548918_02563, llg:44548918_01642, llg:44548918_01643, llg:44548918_01644, lhk:LHK_01269, llg:44548918_01810, llg:44548918_01719, saga:M5M_19155, llg:44548918_01720, rop:ROP_27470, llg:44548918_01370, aaxa:NCTC10138_01451, llg:44548918_01369, llg:44548918_00508, llg:44548918_02202, llg:44548918_00752, sng:SNE_A16390, dja:HY57_07955, ppuh:B479_02405